Eicosanoid metabolism in Homo sapiens
Subsystem of Generic genome-scale metabolic model of Homo sapiens (QuantitativeBiology/ai-hackathon-humangem), a genome-scale metabolic model of Homo sapiens. It holds 59 reactions and 41 genes.

reaction | equation | compartment | EC | gene rule | PMID
Cytochrome P450 Leukotriene B4 | 20-OH-LTB4 + NADPH + 1.5 O2 -> 20-COOH-LTB4 + 2 H2O + NADP+ | endoplasmic reticulum | - | - | 11160764, 2172735, 3001504
Phosphatidate Phosphatase | 1-lyso-2-arachidonoyl-phosphatidate + H2O <-> 2-arachidonoylglycerol + Pi | Golgi apparatus | 3.1.3.4 | PLPP3 | 11641243
Phosphatidate Phosphatase | 1-lyso-2-arachidonoyl-phosphatidate + H2O <-> 2-arachidonoylglycerol + Pi | endoplasmic reticulum | 3.1.3.4 | PLPP3 | 11641243
Prostaglandin-Endoperoxide Synthase | 2-arachidonoylglycerol + O2 -> 12-hydroperoxyeicosatetraenoate-glyceryl-ester | endoplasmic reticulum | 1.14.99.1 | PTGS2 or PTGS1 | 12244105
prostaglandin E2 to prostaglandin A2 conversion | prostaglandin E2 <-> H2O + prostaglandin A2 | mitochondria | - | - | 10200320, 234423
Glutathione Transferase | GSH + prostaglandin A2 <-> S-(PGA2)-glutathione | mitochondria | 2.5.1.18 | MGST1 or GSTZ1 or GSTK1 | 9755286
long-chain-fatty-acid-CoA ligase | 6,7-dihydro-5-oxo-12-epi-LTB4 + ATP + CoA -> 5-oxo-12(R)-hydroxy-eicosa-(8E,10E,14Z)-trienoyl-CoA + AMP + PPi | mitochondria | 6.2.1.3 | ACSL4 or ACSL3 or ACSL1 or ACSL6 or ACSL5 | 9784915
long-chain-fatty-acid-CoA ligase | 6,7-dihydro-5-oxo-12-epi-LTB4 + ATP + CoA -> 5-oxo-12(R)-hydroxy-eicosa-(8E,10E,14Z)-trienoyl-CoA + AMP + PPi | endoplasmic reticulum | 6.2.1.3 | ACSL4 or ACSL3 or SLC27A2 or ACSL1 or ACSL6 or ACSL5 | 9784915
long-chain-fatty-acid-CoA ligase | 6,7-dihydro-5-oxo-12-epi-LTB4 + ATP + CoA -> 5-oxo-12(R)-hydroxy-eicosa-(8E,10E,14Z)-trienoyl-CoA + AMP + PPi | peroxisome | 6.2.1.3 | ACSL4 or ACSL3 or SLC27A2 or ACSL1 or ACSL6 or ACSL5 | 9784915
3-hydroxyacyl-CoA dehydrogenase | 3(S),12(R)-dihydroxy-5-oxo-eicosa-(8E,10E,14Z)-trienoyl-CoA + NAD+ <-> 3,5-dioxo-12(R)-hydroxy-eicosa-(8E,10E,14Z)-trienoyl-CoA + H+ + NADH | cytosol | 1.1.1.35 | HSD17B10 | 7649996
palmitoyl-CoA hydrolase | 3-oxo-10(R)-hydroxy-octadeca-(6E,8E,12Z)-trienoyl-CoA + H2O <-> 3-oxo-10(R)-hydroxy-octadeca-(6E,8E,12Z)-trienoate + CoA + H+ | cytosol | 3.1.2.2 | BAAT or ACOT1 or ACOT6 | 11673457
3-hydroxyacyl-CoA dehydrogenase | 3(S),12(S)-dihydroxy-5-oxo-eicosa-(8E,10E,14Z)-trienoyl-CoA + NAD+ <-> 3,5-dioxo-12(S)-hydroxy-eicosa-(8E,10E,14Z)-trienoyl-CoA + H+ + NADH | cytosol | 1.1.1.35 | HSD17B10 | 7649996
palmitoyl-CoA hydrolase | 3-oxo-10(S)-hydroxy-octadeca-(6E,8E,12Z)-trienoyl-CoA + H2O <-> 3-oxo-10(S)-hydroxy-octadeca-(6E,8E,12Z)-trienoate + CoA + H+ | cytosol | 3.1.2.2 | BAAT or ACOT1 or ACOT6 | 11673457
FMN reductase (NADPH) (prostaglandin J2) | prostaglandin J2 <-> delta-12-prostaglandin J2 | mitochondria | 1.5.1.38, 1.5.1.39, 1.5.1.41 | - | 11786541, 8521498
Glutathione Transferase | delta-12-prostaglandin J2 + GSH <-> S-(9-deoxy-delta9,12-PGD2)-glutathione | mitochondria | 2.5.1.18 | MGST1 or GSTZ1 or GSTK1 | 9755286
prostaglandin J2 to delta-12-prostaglandin J2 conversion | prostaglandin J2 <-> delta-12-prostaglandin J2 | endoplasmic reticulum | - | - | 11786541, 8521498
Glutathione Transferase | delta-12-prostaglandin J2 + GSH <-> S-(9-deoxy-delta9,12-PGD2)-glutathione | endoplasmic reticulum | 2.5.1.18 | MGST1 or MGST2 or MGST3 | 9755286
Leukotriene-B4 20-Monooxygenase | 10,11-dihydro-12-epi-LTB4 + H+ + NADPH + O2 -> 20-OH-10,11-dihydro-LTB4 + H2O + NADP+ | cytosol | 1.14.14.94 | - | 8244977, 9862787
Leukotriene-B4 20-Monooxygenase | 10,11-dihydro-12-epi-LTB4 + H+ + NADPH + O2 -> 20-OH-10,11-dihydro-LTB4 + H2O + NADP+ | endoplasmic reticulum | 1.14.14.94 | CYP4F22 or CYP4F2 or CYP4F3 | 8244977, 9862787
palmitoyl-CoA hydrolase | 3(S),10(R)-OH-octadeca-6-trans-4,12-cis-trienoyl-CoA + H2O <-> 3(S),10(R)-OH-octadeca-6-trans-4,12-cis-trienoate + CoA + H+ | cytosol | 3.1.2.2 | BAAT or ACOT1 or ACOT6 | 11673457
long-chain-fatty-acid-CoA ligase | 10,11-dihydro-12-epi-LTB4 + ATP + CoA -> 10,11-dihydro-LTB4-CoA + AMP + PPi | mitochondria | 6.2.1.3 | ACSL4 or ACSL3 or ACSL1 or ACSL6 or ACSL5 | 9784915
long-chain-fatty-acid-CoA ligase | 10,11-dihydro-12-epi-LTB4 + ATP + CoA -> 10,11-dihydro-LTB4-CoA + AMP + PPi | endoplasmic reticulum | 6.2.1.3 | ACSL4 or ACSL3 or SLC27A2 or ACSL1 or ACSL6 or ACSL5 | 9784915
long-chain-fatty-acid-CoA ligase | 10,11-dihydro-12-epi-LTB4 + ATP + CoA -> 10,11-dihydro-LTB4-CoA + AMP + PPi | peroxisome | 6.2.1.3 | ACSL4 or ACSL3 or SLC27A2 or ACSL1 or ACSL6 or ACSL5 | 9784915
3-hydroxyacyl-CoA dehydrogenase | 3(S),5(S),12(R)-trihydroxy-eicosa-8-trans-6,14-cis-trienoyl-CoA + NAD+ <-> 3-oxo-5(S),12(R)-dihydroxy-eicosa-8-trans-6,14-cis-trienoyl-CoA + H+ + NADH | cytosol | 1.1.1.35 | HSD17B10 | 11368003, 9862787
arachidonate to 9-peroxy-(5Z,7E,11Z,14Z)-eicosatetraenoate conversion | 3 arachidonate + 5 H+ + 5 O2- -> 3 9-peroxy-(5Z,7E,11Z,14Z)-eicosatetraenoate + 4 H2O | cytosol | - | - | 2123555
arachidonate to 12-peroxy-(5Z,8Z,10E,14Z)-eicosatetraenoate conversion | 3 arachidonate + 5 H+ + 5 O2- -> 3 12-peroxy-(5Z,8Z,10E,14Z)-eicosatetraenoate + 4 H2O | cytosol | - | - | 2123555
arachidonate to 8-peroxy-(5Z,9E,11Z,14Z)-eicosatetraenoate conversion | 4 arachidonate + 5 O2 -> 4 8-peroxy-(5Z,9E,11Z,14Z)-eicosatetraenoate + 2 H2O | cytosol | - | - | 2123555
arachidonate to 11-peroxy-(5Z,8Z,12E,14Z)-eicosatetraenoate conversion | 3 arachidonate + 5 H+ + 5 O2- -> 3 11-peroxy-(5Z,8Z,12E,14Z)-eicosatetraenoate + 4 H2O | cytosol | - | - | 2123555
palmitoyl-CoA hydrolase (15(S)-HPETE) | 15(S)-HPETE <-> 15(S)-HEPE + H2O | cytosol | 3.1.2.2 | - | 11034610
Arachidonate 5-Lipoxygenase | (18R)-HEPE + O2 -> 5,6-epoxy,(18R)-HEPE + H2O | nucleus | 1.13.11.34 | ALOX5 | 11034610
Glutathione Transferase | 9-deoxy-delta12-PGD2 + GSH <-> S-(9-deoxy-delta12-PGD2)-glutathione | mitochondria | 2.5.1.18 | MGST1 or GSTZ1 or GSTK1 | 9755286
Glutathione Transferase | GSH + prostaglandin J2 <-> S-(PGJ2)-glutathione | mitochondria | 2.5.1.18 | MGST1 or GSTZ1 or GSTK1 | 9755286
Glutathione Transferase | GSH + prostaglandin J2 <-> S-(PGJ2)-glutathione | endoplasmic reticulum | 2.5.1.18 | MGST1 or MGST2 or MGST3 | 9755286
arachidonate 5-lipoxygenase (prostaglandin D2) | 2 H+ + prostaglandin D2 <-> 9-deoxy-delta12-PGD2 + H2O | endoplasmic reticulum | 1.13.11.34 | - | 9755286
Glutathione Transferase | 9-deoxy-delta12-PGD2 + GSH <-> S-(9-deoxy-delta12-PGD2)-glutathione | endoplasmic reticulum | 2.5.1.18 | MGST1 or MGST2 or MGST3 | 9755286
Glutathione Transferase | GSH + prostaglandin A2 <-> S-(PGA2)-glutathione | endoplasmic reticulum | 2.5.1.18 | MGST1 or MGST2 or MGST3 | 9755286
Glutathione Transferase | GSH + prostaglandin A1 <-> S-(PGA1)-glutathione | mitochondria | 2.5.1.18 | MGST1 or GSTZ1 or GSTK1 | 9755286
Glutathione Transferase | GSH + prostaglandin A1 <-> S-(PGA1)-glutathione | endoplasmic reticulum | 2.5.1.18 | MGST1 or MGST2 or MGST3 | 9755286
palmitoyl-CoA hydrolase | 18-CoA-18-oxo-dinor-LTB4 + H2O <-> CoA + H+ + omega-carboxy-trinor-LTB4 | cytosol | 3.1.2.2 | BAAT or ACOT1 or ACOT6 | 11673457
3-hydroxyacyl-CoA dehydrogenase | 20-CoA-20-oxo-18r-hydroxy-LTB4 + NAD+ <-> 18,20-dioxo-20-CoA-LTB4 + H+ + NADH | cytosol | 1.1.1.35 | HSD17B10 | 12054595
Prostaglandin-E Synthase | prostaglandin H1 <-> prostaglandin E1 | nucleus | 5.3.99.3 | PTGES3 | 9115911, 9732298
Carbonyl Reductase (NADPH) | 12-oxo-20-carboxy-LTB4 + H+ + NADPH <-> 12-oxo-10,11-dihydro-20-COOH-LTB4 + NADP+ | mitochondria | 1.1.1.184 | DHRS4 | 8244977, 9862787
Carbonyl Reductase (NADPH) | 12-oxo-20-carboxy-LTB4 + H+ + NADPH <-> 12-oxo-10,11-dihydro-20-COOH-LTB4 + NADP+ | peroxisome | 1.1.1.184 | DHRS4 | 8244977, 9862787
Arachidonate: oxygen 12-oxidoreductase | arachidonate + O2 -> 12(R)-HPETE | cytosol | 1.13.11.- | ALOX12B | -
(13E)-(15S)-11alpha,15-dihydroxy-9-oxoprost-13-enoate:NADP+ 15-oxidoreductase | (13E)-11alpha-hydroxy-9,15-dioxoprost-13-enoate + H+ + NADPH <-> NADP+ + prostaglandin E1 | cytosol | 1.1.1.197 | DHRS4 or CBR1 or CBR3 | -
leukotriene C4 hydrolysis | H2O + leukotriene C4 <-> glycine + leukotriene F4 | cytosol | - | - | -
LTD4 hydrolysis | H2O + LTD4 <-> glycine + leukotriene E4 | cytosol | - | - | -
leukotriene F4 hydrolysis | H2O + leukotriene F4 <-> glutamate + leukotriene E4 | cytosol | - | - | -
leukotriene C4 synthase (GSH) | GSH + leukotriene A4 -> leukotriene C4 | endoplasmic reticulum | 4.4.1.20 | LTC4S | -
leukotriene-C4 hydrolase | H2O + leukotriene C4 <-> glutamate + LTD4 | endoplasmic reticulum | 2.3.2.2 | GGT5 or GGT1 or GGTLC2 or GGT7 or GGTLC1 or GGT6 | -
cytochrome P450 (arachidonate) | arachidonate + H+ + NADPH + O2 -> 12-hydroxy-arachidonate + H2O + NADP+ | endoplasmic reticulum | 1.14.14.1 | CYP2F1 | -
cytochrome P450 (arachidonate) | arachidonate + H+ + NADPH + O2 -> 18-hydroxy-arachidonate + H2O + NADP+ | endoplasmic reticulum | 1.14.14.1 | CYP4F8 | -
cytochrome P450 (arachidonate) | arachidonate + H+ + NADPH + O2 -> 20-HETE + H2O + NADP+ | endoplasmic reticulum | 1.14.14.1 | CYP4F12 | -
prostaglandin-endoperoxide synthase (arachidonate) | arachidonate + H+ + NADPH + 2 O2 -> H2O + NADP+ + prostaglandin H2 | cytosol | 1.14.99.1 | PTGS2 or PTGS1 | -
prostaglandin-endoperoxide synthase (arachidonate) | arachidonate + H+ + NADPH + 2 O2 -> H2O + NADP+ + prostaglandin H2 | endoplasmic reticulum | 1.14.99.1 | PTGS2 or PTGS1 | -
prostaglandin-D synthase (prostaglandin D2) | prostaglandin D2 <-> prostaglandin H2 | endoplasmic reticulum | 5.3.99.2 | PTGDS or HPGDS | -
prostaglandin E synthase (prostaglandin E2) | prostaglandin E2 <-> prostaglandin H2 | endoplasmic reticulum | 5.3.99.3 | PTGES3 or PTGES2 or PTGES | -
20-OH-LTB4 to 20-COOH-LTB4 conversion | 20-OH-LTB4 + O2 -> 20-COOH-LTB4 + H+ + H2O | endoplasmic reticulum | - | - | -
Formation of Thromboxane B2 | H2O + thromboxane A2 -> thromboxane B2 | cytosol | - | - | 21962087